Galactose metabolism in Salmonella enterica subsp enterica serovar Montevideo str 42N
Subsystem of AGORA2 Salmonella enterica subsp enterica serovar Montevideo str 42N, a genome-scale metabolic model of Salmonella enterica subsp enterica serovar Montevideo str 42N, version 2.01. It holds 12 reactions and 19 genes.

- 6-Phospho-D-galactose <=> D-Tagatose 6-phosphate in the cytosol. galactose-6-phosphate isomerase (EC 5.3.1.26), encoded by SEEM42N_RS45440 or WP_000151696.1.
- Galactitol 1-phosphate + NAD+ <=> H+ + NADH + D-Tagatose 6-phosphate in the cytosol. Galactitol-1-phosphate dehydrogenase (EC 1.1.1.251), encoded by (WP_000844174.1 or SEEM42N_RS27050) or (SEEM42N_RS27050 or WP_000844174.1).
- D-Galactonate => 2-Dehydro-3-deoxy-D-galactonate + H2O in the cytosol. galactonate dehydratase (EC 4.2.1.6), encoded by SEEM42N_RS24175 or SEEM42N_RS24175.
- 2-Dehydro-3-deoxy-D-galactonate + ATP => 2-Dehydro-3-deoxy-D-galactonate 6-phosphate + ADP + H+ in the cytosol. 2-dehydro-3-deoxygalactonokinase (EC 2.7.1.58), encoded by SEEM42N_RS24185.
- 2-Dehydro-3-deoxy-D-galactonate 6-phosphate <=> Glyceraldehyde 3-phosphate + Pyruvate in the cytosol. 2-dehydro-3-deoxy-6-phosphogalactonate aldolase (EC 4.1.2.21), encoded by SEEM42N_RS24180 or SEEM42N_RS26190.
- ATP + D-Galactose => ADP + D-galactopyranose 1-phosphate + H+ in the cytosol. Galactokinase (EC 2.7.1.6), encoded by WP_001049366.1 or SEEM42N_RS33460.
- D-galactopyranose 1-phosphate + H+ + UTP <=> Diphosphate + UDP-D-galactose(2-) in the cytosol. Galactose-1-Phosphate Uridylyltransferase (EC 2.7.7.10, 2.7.7.64), encoded by SEEM42N_RS33465 or WP_000187471.1.
- UDPglucose <=> UDP-D-galactose(2-) in the cytosol. UDPglucose 4-Epimerase (EC 5.1.3.2), encoded by WP_001265465.1 or SEEM42N_RS33470.
- D-galactopyranose 1-phosphate + UDPglucose <=> D-Glucose 1-phosphate + UDP-D-galactose(2-) in the cytosol. UDPglucose-Hexose-1-Phosphate Uridylyltransferase (EC 2.7.7.12), no gene assigned.
- D-Glucose 1-phosphate + H+ + UTP <=> Diphosphate + UDPglucose in the cytosol. UTP-Glucose-1-Phosphate Uridylyltransferase (EC 2.7.7.9), encoded by SEEM42N_RS29965 or SEEM42N_RS30615 or WP_000729450.1 or WP_000981469.1.
- Galactitol 1-phosphate + NAD+ <=> L-Tagatose 6-phosphate + NADH in the cytosol. galactitol-1-phosphate:NAD+ oxidoreductase, encoded by WP_000844174.1 or SEEM42N_RS27050.
- 1,4-Lactone + H2O <=> 4-Hydroxyacid + H+ in the cytosol. 1,4-Lactone hydroxyacylhydrolase, encoded by WP_000560525.1.